F420-3-BIOSYN-ARCHAEA in Phenylobacterium zucineum
Subsystem of Phenylobacterium-zucineum (paromita98/RECONSTRUCTION-OF-GENOME-SCALE-METABOLIC-MODEL), a genome-scale metabolic model of Phenylobacterium zucineum. It holds 5 reactions and 1 gene.

1. 5,10-Methylenetetrahydromethanopterin:coenzyme-F420 oxidoreductase (rxn03079_c0), EC 1.5.98.1
   H+ + Coenzyme F420 + 5,10-Methylenetetrahydromethanopterin <-> Reduced coenzyme F420 + 5,10-Methenyltetrahydromethanopterin  (cytosol)

2. 4-hydroxyphenylpyruvate:5-amino-6-(D-ribitylamino)uracil 4-hydroxybenzyltransferase (rxn16233_c0), EC 2.5.1.147, 2.5.1.77, 4.3.1.32
   H2O + 4--1-D-Ribitylamino-5-aminouracil + 2 S-Adenosyl-L-methionine + p-hydroxyphenylpyruvate -> 2 H+ + NH3 + 2 L-Methionine + Oxalate + 2 5'-Deoxyadenosine + 7,8-didemethyl-8-hydroxy-5-deazariboflavin  (cytosol)
   Genes: NC_011144_1_2913058_2910869

3. GTP:2-phospho-L-lactate guanylyltransferase (rxn16234_c0), EC 2.7.7.68
   GTP + (2S)-2-(phosphonatooxy)propanoate <-> PPi + lactyl-(2)-diphospho-(5')-guanosine  (cytosol)

4. rxn42355_c0, EC 2.5.1.147, 2.5.1.77, 4.3.1.32
   4--1-D-Ribitylamino-5-aminouracil + S-Adenosyl-L-methionine + L-Tyrosine -> 2 H+ + L-Methionine + 5'-Deoxyadenosine + Iminoglycine + 1-({5-amino-5-[(4-hydroxyphenyl)methyl]-2,6-dioxo-1,2,5,6-tetrahydropyrimidin-4-yl}amino)-1-deoxy-D-ribitol  (cytosol)
   Genes: NC_011144_1_2913058_2910869

5. rxn43368_c0, EC 2.5.1.147, 2.5.1.77, 4.3.1.32
   S-Adenosyl-L-methionine + 1-({5-amino-5-[(4-hydroxyphenyl)methyl]-2,6-dioxo-1,2,5,6-tetrahydropyrimidin-4-yl}amino)-1-deoxy-D-ribitol -> NH3 + L-Methionine + 5'-Deoxyadenosine + 7,8-didemethyl-8-hydroxy-5-deazariboflavin  (cytosol)
   Genes: NC_011144_1_2913058_2910869